Lactobacillus rhamnosus strain 988_LRHA (Tjmoutinho/Lactobacillus): Pentose phosphate pathway
Organism: Lacticaseibacillus rhamnosus
18 reactions and 25 genes.
The model file names no subsystems; reactions are grouped by the subsystem or pathway that their identifiers have in BiGG, VMH, KEGG or MetaCyc, so a group may be only a fragment of its pathway.

1. beta-D-Glucose:NAD+ 1-oxoreductase, EC 1.1.1.118, 1.1.1.47
   NAD + beta-D-Glucose <=> NADH + H+ + Gluconolactone  (cytosol)
   Genes: 47715__SBML_DOTtSBML_DOT__peg_._2739 or 47715__SBML_DOTtSBML_DOT__peg_._2739

2. beta-D-Glucose:NADP+ 1-oxoreductase, EC 1.1.1.119, 1.1.1.47
   NADP + beta-D-Glucose <=> NADPH + H+ + Gluconolactone  (cytosol)
   Genes: 47715__SBML_DOTtSBML_DOT__peg_._2739 or 47715__SBML_DOTtSBML_DOT__peg_._2739

3. ATP:D-ribose 5-phosphotransferase, EC 2.7.1.15
   ATP + D-Ribose <=> ADP + H+ + ribose-5-phosphate  (cytosol)
   Genes: 47715__SBML_DOTtSBML_DOT__peg_._126

4. ATP:D-ribose-5-phosphate diphosphotransferase, EC 2.7.6.1
   ATP + ribose-5-phosphate <=> AMP + H+ + PRPP  (cytosol)
   Genes: 47715__SBML_DOTtSBML_DOT__peg_._2770 or 47715__SBML_DOTtSBML_DOT__peg_._681

5. D-Ribose 1,5-phosphomutase, EC 5.4.2.2, 5.4.2.7
   Ribose 1-phosphate <=> ribose-5-phosphate  (cytosol)
   Genes: (47715__SBML_DOTtSBML_DOT__peg_._3043 or 47715__SBML_DOTtSBML_DOT__peg_._61) or 47715__SBML_DOTtSBML_DOT__peg_._1467

6. ATP:2-dehydro-3-deoxy-D-gluconate 6-phosphotransferase, EC 2.7.1.178, 2.7.1.45
   ATP + 2-keto-3-deoxygluconate <=> ADP + H+ + 2-Keto-3-deoxy-6-phosphogluconate  (cytosol)
   Genes: 47715__SBML_DOTtSBML_DOT__peg_._118 or 47715__SBML_DOTtSBML_DOT__peg_._1383

7. 2-dehydro-3-deoxy-D-gluconate-6-phosphate D-glyceraldehyde-3-phosphate-lyase, EC 4.1.2.-, 4.1.2.14
   2-Keto-3-deoxy-6-phosphogluconate <=> Pyruvate + Glyceraldehyde3-phosphate  (cytosol)
   Genes: (47715__SBML_DOTtSBML_DOT__peg_._1906 or 47715__SBML_DOTtSBML_DOT__peg_._1914 or 47715__SBML_DOTtSBML_DOT__peg_._2959 or 47715__SBML_DOTtSBML_DOT__peg_._2960) and (47715__SBML_DOTtSBML_DOT__peg_._1906 or 47715__SBML_DOTtSBML_DOT__peg_._2960)

8. sedoheptulose-7-phosphate:D-glyceraldehyde-3-phosphate glyceronetransferase, EC 2.2.1.2
   Glyceraldehyde3-phosphate + Sedoheptulose7-phosphate <=> D-fructose-6-phosphate + D-Erythrose4-phosphate  (cytosol)
   Genes: 47715__SBML_DOTtSBML_DOT__peg_._237

9. 2-deoxy-D-ribose-5-phosphate acetaldehyde-lyase (D-glyceraldehyde-3-phosphate-forming), EC 4.1.2.4
   deoxyribose-5-phosphate <=> Acetaldehyde + Glyceraldehyde3-phosphate  (cytosol)
   Genes: 47715__SBML_DOTtSBML_DOT__peg_._60 or 47715__SBML_DOTtSBML_DOT__peg_._757

10. ATP:(R)-glycerate 2-phosphotransferase, EC 2.7.1.-, 2.7.1.165, 2.7.1.31
   ATP + Glycerate <=> ADP + H+ + 2-Phospho-D-glycerate  (cytosol)
   Genes: 47715__SBML_DOTtSBML_DOT__peg_._382

11. 2-Deoxy-D-ribose 1-phosphate 1,5-phosphomutase, EC 5.4.2.7
   deoxyribose-1-phosphate <=> deoxyribose-5-phosphate  (cytosol)
   Genes: 47715__SBML_DOTtSBML_DOT__peg_._3043 or 47715__SBML_DOTtSBML_DOT__peg_._61

12. Deoxyribokinase, EC 2.7.1.15
   ADP + H+ + deoxyribose-5-phosphate <=> ATP + Thyminose  (cytosol)
   Genes: 47715__SBML_DOTtSBML_DOT__peg_._126

13. ATP:D-Gluconate 6-phosphotransferase, EC 2.7.1.12
   ATP + GLCN <=> ADP + H+ + 6-Phospho-D-gluconate  (cytosol)
   Genes: 47715__SBML_DOTtSBML_DOT__peg_._25 or 47715__SBML_DOTtSBML_DOT__peg_._25

14. 6-Phospho-D-gluconate:NADP+ 2-oxidoreductase (decarboxylating), EC 1.1.1.351, 1.1.1.44
   NADP + 6-Phospho-D-gluconate => NADPH + CO2 + D-Ribulose5-phosphate  (cytosol)
   Genes: 47715__SBML_DOTtSBML_DOT__peg_._1675 or 47715__SBML_DOTtSBML_DOT__peg_._24

15. D-Ribulose-5-phosphate 3-epimerase, EC 5.1.3.1
   D-Ribulose5-phosphate <=> D-Xylulose5-phosphate  (cytosol)
   Genes: 47715__SBML_DOTtSBML_DOT__peg_._1616 or 47715__SBML_DOTtSBML_DOT__peg_._1964

16. D-Xylulose 5-phosphate D-glyceraldehyde-3-phosphate-lyase (adding phosphate; acetyl-phosphate-forming), EC 4.1.2.22, 4.1.2.9
   Phosphate + D-Xylulose5-phosphate => H2O + Glyceraldehyde3-phosphate + Acetylphosphate  (cytosol)
   Genes: 47715__SBML_DOTtSBML_DOT__peg_._2194

17. beta-D-Glucose-6-phosphate:NADP+ 1-oxoreductase, EC 1.1.1.49
   NADP + beta-D-Glucose 6-phosphate <=> NADPH + H+ + 6-phospho-D-glucono-1-5-lactone  (cytosol)
   Genes: 47715__SBML_DOTtSBML_DOT__peg_._1138

18. 6-Phospho-D-glucono-1,5-lactone lactonohydrolase, EC 3.1.1.31
   H2O + 6-phospho-D-glucono-1-5-lactone => H+ + 6-Phospho-D-gluconate  (cytosol)
   Genes: 47715__SBML_DOTtSBML_DOT__peg_._221

Genes: 47715__SBML_DOTtSBML_DOT__peg_._2739, 47715__SBML_DOTtSBML_DOT__peg_._1906, 47715__SBML_DOTtSBML_DOT__peg_._1914, 47715__SBML_DOTtSBML_DOT__peg_._2959, 47715__SBML_DOTtSBML_DOT__peg_._2960, 47715__SBML_DOTtSBML_DOT__peg_._126, 47715__SBML_DOTtSBML_DOT__peg_._118, 47715__SBML_DOTtSBML_DOT__peg_._1383, 47715__SBML_DOTtSBML_DOT__peg_._1616, 47715__SBML_DOTtSBML_DOT__peg_._1964, 47715__SBML_DOTtSBML_DOT__peg_._382, 47715__SBML_DOTtSBML_DOT__peg_._221, 47715__SBML_DOTtSBML_DOT__peg_._237, 47715__SBML_DOTtSBML_DOT__peg_._3043, 47715__SBML_DOTtSBML_DOT__peg_._61, 47715__SBML_DOTtSBML_DOT__peg_._60, 47715__SBML_DOTtSBML_DOT__peg_._757, 47715__SBML_DOTtSBML_DOT__peg_._2770, 47715__SBML_DOTtSBML_DOT__peg_._681, 47715__SBML_DOTtSBML_DOT__peg_._1675, 47715__SBML_DOTtSBML_DOT__peg_._24, 47715__SBML_DOTtSBML_DOT__peg_._2194, 47715__SBML_DOTtSBML_DOT__peg_._25, 47715__SBML_DOTtSBML_DOT__peg_._1138, 47715__SBML_DOTtSBML_DOT__peg_._1467